YL31 (AGStecher/OMM12-Resource): pyrimidine deoxyribonucleotides de novo biosynthesis III
Organism: Flavonifractor plautii
48 reactions and 11 genes.

1. ATP phosphohydrolase (protein-secreting) (rxn00062_c0), EC 7.1.2.2, 3.6.3.14
   H2O + ATP → Phosphate + H+ + ADP  (cytosol)
   Genes: ((QQR05040_1 or QQR05114_1 or QQR07671_1 or QQR07734_1) and QQR05116_1) or QQR04341_1 or QQR04869_1 or QQR05508_1 or QQR06200_1

2. NAD+ phosphohydrolase (rxn00076_c0), EC 3.6.1.23, 3.6.1.9, 3.6.1.19
   H2O + NAD → 2 H+ + AMP + Nicotinamide ribonucleotide  (cytosol)
   Genes: QQR04488_1

3. ATP:2'-deoxy-5-hydroxymethylcytidine-5'-diphosphate phosphotransferase (rxn00107_c0), EC 2.7.4.6
   ATP + 2'-Deoxy-5-hydroxymethylcytidine-5'-diphosphate ⇌ ADP + 2'-Deoxy-5-hydroxymethylcytidine-5'-triphosphate  (cytosol)
   Genes: QQR07283_1

4. ATP:UDP phosphotransferase (rxn00117_c0), EC 2.7.4.6
   ATP + UDP ⇌ ADP + UTP  (cytosol)
   Genes: QQR07283_1

5. UTP phosphohydrolase (rxn00120_c0), EC 3.6.1.15
   H2O + UTP → Phosphate + H+ + UDP  (cytosol)

6. Uridine triphosphate pyrophosphohydrolase (rxn00463_c0), EC 3.6.1.23, 3.6.1.9, 3.6.1.19
   H2O + UTP → PPi + 2 H+ + UMP  (cytosol)
   Genes: QQR04488_1

7. FAD nucleotidohydrolase (rxn00121_c0), EC 3.6.1.23, 3.6.1.9, 3.6.1.19
   H2O + FAD → 2 H+ + AMP + FMN  (cytosol)
   Genes: QQR04488_1

8. UDP-glucose glucophosphohydrolase (rxn00212_c0), EC 3.6.1.23, 3.6.1.9, 3.6.1.19
   H2O + UDP-glucose → 2 H+ + UMP + Glucose-1-phosphate  (cytosol)
   Genes: QQR04488_1

9. ATP:GDP phosphotransferase (rxn00237_c0), EC 2.7.4.6
   ATP + GDP ⇌ ADP + GTP  (cytosol)
   Genes: QQR07283_1

10. GTP phosphohydrolase (vesicle-releasing) (rxn00241_c0), EC 3.6.1.15
   H2O + GTP → Phosphate + H+ + GDP  (cytosol)

11. GTP diphosphohydrolase (diphosphate-forming) (rxn00301_c0), EC 3.6.1.23, 3.6.1.9, 3.6.1.19
   H2O + GTP → PPi + 2 H+ + GMP  (cytosol)
   Genes: QQR04488_1

12. 3'-phosphoadenylyl-sulfate sulfohydrolase (rxn00359_c0), EC 3.6.1.23, 3.6.1.9, 3.6.1.19
   H2O + 3-phosphoadenylylsulfate → 2 H+ + Adenosine 3-5-bisphosphate + Sulfate  (cytosol)
   Genes: QQR04488_1

13. Thiamin diphosphate phosphohydrolase (rxn00436_c0), EC 3.6.1.15
   H2O + TPP → Phosphate + 2 H+ + Thiamine phosphate  (cytosol)

14. ATP:dTMP phosphotransferase (rxn01513_c0), EC 2.7.4.12, 2.7.4.13, 2.7.4.9
   H+ + ATP + dTMP ⇌ ADP + dTDP  (cytosol)

15. ATP:dTDP phosphotransferase (rxn01512_c0), EC 2.7.4.6
   ATP + dTDP ⇌ ADP + TTP  (cytosol)
   Genes: QQR07283_1

16. NUCLEOSIDE-TRIPHOSPHATASE-RXN (rxn38189_c0), EC 3.6.1.15
   H2O + TTP → Phosphate + H+ + dTDP  (cytosol)

17. XTP pyrophosphohydrolase (rxn01962_c0), EC 3.6.1.23, 3.6.1.9, 3.6.1.19
   H2O + XTP → PPi + 2 H+ + XMP  (cytosol)
   Genes: QQR04488_1

18. Deamino-NAD+ nucleotidohydrolase (rxn02154_c0), EC 3.6.1.23, 3.6.1.9, 3.6.1.19
   H2O + Deamido-NAD → 2 H+ + AMP + Nicotinate ribonucleotide  (cytosol)
   Genes: QQR04488_1

19. Dephospho-CoA nucleotidohydrolase (rxn02176_c0), EC 3.6.1.23, 3.6.1.9, 3.6.1.19
   H2O + Dephospho-CoA → 2 H+ + AMP + Phosphopantetheine  (cytosol)
   Genes: QQR04488_1

20. Dinucleotide nucleotidohydrolase (rxn05763_c0), EC 3.6.1.23, 3.6.1.9, 3.6.1.19
   H2O + Dinucleotide → 2 Mononucleotide  (cytosol)
   Genes: QQR04488_1

21. nucleoside-triphosphatase (XTP) (rxn09012_c0), EC 3.6.1.15
   H2O + XTP → Phosphate + H+ + XDP  (cytosol)

22. inosine triphosphate pyrophosphatase (rxn11771_c0), EC 3.6.1.23, 3.6.1.9, 3.6.1.19
   H2O + 6-Thioinosine-5'-triphosphate → PPi + H+ + 6-Thioinosine 5'-monophosphate  (cytosol)
   Genes: QQR04488_1

23. ATP:nucleoside-diphosphate phosphotransferase (rxn00238_c0), EC 2.7.4.6
   ATP + NDP ⇌ ADP + NTP  (cytosol)
   Genes: QQR07283_1

24. NTP phosphohydrolase (rxn01666_c0), EC 3.6.1.15
   H2O + NTP → Phosphate + H+ + NDP  (cytosol)

25. CTP phosphohydrolase (rxn00408_c0), EC 3.6.1.15
   H2O + CTP → Phosphate + H+ + CDP  (cytosol)

26. ATP:CDP phosphotransferase (rxn00409_c0), EC 2.7.4.6
   ATP + CDP ⇌ ADP + CTP  (cytosol)
   Genes: QQR07283_1

27. 2'-Deoxycytidine diphosphate:oxidized-thioredoxin 2'-oxidoreductase (rxn06076_c0), EC 1.17.4.1
   CDP + trdrd → H2O + dCDP + trdox  (cytosol)

28. ATP:dCDP phosphotransferase (rxn01673_c0), EC 2.7.4.6
   ATP + dCDP ⇌ ADP + dCTP  (cytosol)
   Genes: QQR07283_1

29. nucleoside triphosphate phosphohydrolase (rxn10584_c0), EC 3.6.1.15
   H2O + dCTP → Phosphate + H+ + dCDP  (cytosol)

30. 2'-Deoxyribonucleoside diphosphate:oxidized-thioredoxin 2'-oxidoreductase (rxn06641_c0), EC 1.17.4.1
   H2O + trdox + 2'-Deoxyribonucleoside diphosphate ⇌ trdrd + Ribonucleoside diphosphate  (cytosol)

31. 2'-Deoxyadenosine 5'-diphosphate:oxidized-thioredoxin 2'-oxidoreductase (rxn05231_c0), EC 1.17.4.1
   ADP + trdrd → H2O + dADP + trdox  (cytosol)

32. ATP:dADP phosphotransferase (rxn00839_c0), EC 2.7.4.6
   ATP + dADP ⇌ ADP + dATP  (cytosol)
   Genes: QQR07283_1

33. nucleoside triphosphate phosphohydrolase (rxn10583_c0), EC 3.6.1.15
   H2O + dATP → Phosphate + H+ + dADP  (cytosol)

34. 2'-Deoxyguanosine 5'-diphosphate:oxidized-thioredoxin 2'-oxidoreductase (rxn05233_c0), EC 1.17.4.1
   GDP + trdrd → H2O + dGDP + trdox  (cytosol)

35. ATP:dGDP phosphotransferase (rxn01353_c0), EC 2.7.4.6
   ATP + dGDP ⇌ ADP + dGTP  (cytosol)
   Genes: QQR07283_1

36. 2'-Deoxyguanosine 5'-triphosphate diphosphohydrolase (rxn01351_c0), EC 3.6.1.23, 3.6.1.9, 3.6.1.19
   H2O + dGTP → PPi + 2 H+ + dGMP  (cytosol)
   Genes: QQR04488_1

37. nucleoside triphosphate phosphohydrolase (rxn09516_c0), EC 3.6.1.15
   H2O + dGTP → Phosphate + H+ + dGDP  (cytosol)

38. 2'-Deoxyuridine 5'-diphosphate:oxidized-thioredoxin 2'-oxidoreductase (rxn06075_c0), EC 1.17.4.1
   UDP + trdrd → H2O + dUDP + trdox  (cytosol)

39. ATP:dUMP phosphotransferase (rxn01517_c0), EC 2.7.4.12, 2.7.4.13, 2.7.4.9
   H+ + ATP + dUMP ⇌ ADP + dUDP  (cytosol)

40. ATP:dUDP phosphotransferase (rxn01678_c0), EC 2.7.4.6
   ATP + dUDP ⇌ ADP + dUTP  (cytosol)
   Genes: QQR07283_1

41. dUTP nucleotidohydrolase (rxn01519_c0), EC 3.6.1.23, 3.6.1.9, 3.6.1.19
   H2O + dUTP → PPi + 2 H+ + dUMP  (cytosol)
   Genes: QQR04488_1

42. dUTP nucleotidohydrolase (rxn01677_c0), EC 3.6.1.15
   H2O + dUTP → Phosphate + H+ + dUDP  (cytosol)

43. ITP phosphohydrolase (rxn00513_c0), EC 3.6.1.15
   H2O + ITP → Phosphate + H+ + IDP  (cytosol)

44. ATP:IDP phosphotransferase (rxn00515_c0), EC 2.7.4.6
   ATP + IDP ⇌ ADP + ITP  (cytosol)
   Genes: QQR07283_1

45. Inosine 5'-triphosphate pyrophosphohydrolase (rxn00514_c0), EC 3.6.1.23, 3.6.1.9, 3.6.1.19
   H2O + ITP → PPi + 2 H+ + IMP  (cytosol)
   Genes: QQR04488_1

46. ATP:dIDP phosphotransferase (rxn02517_c0), EC 2.7.4.6
   ATP + dIDP ⇌ ADP + dITP  (cytosol)
   Genes: QQR07283_1

47. 2'-Deoxyinosine-5'-triphosphate pyrophosphohydrolase (rxn02518_c0), EC 3.6.1.23, 3.6.1.9, 3.6.1.19
   H2O + dITP → PPi + 2 H+ + dIMP  (cytosol)
   Genes: QQR04488_1

48. nucleoside-triphosphatase (dITP) (rxn09011_c0), EC 3.6.1.15
   H2O + dITP → Phosphate + H+ + dIDP  (cytosol)

Genes: QQR05040_1, QQR05114_1, QQR07671_1, QQR07734_1, QQR05116_1, QQR04341_1, QQR04869_1, QQR05508_1, QQR06200_1, QQR04488_1, QQR07283_1